1196166.3 (emmamglass/PATHGENN): Metabolism of xenobiotics by cytochrome P450
Organism: Listeria monocytogenes serotype 1/2a str. 10-0813
21 reactions and 4 genes.
The model file names no subsystems; reactions are grouped by the subsystem or pathway that their identifiers have in BiGG, VMH, KEGG or MetaCyc, so a group may be only a fragment of its pathway.
The model names genes by KEGG entries, such as ppeo:ABE82_04575. These are probably homologs, not this organism's own genes.

reaction | equation | compartment | EC | gene rule | PMID
1,2-Dihydronaphthalene-1,2-diol dehydrogenase | 1,2-Dihydronaphthalene-1,2-diol + NADP -> 1,2-Naphthalenediol + NADPH + H+ | cytosol | 1.3.1.20 | ppeo:ABE82_04575 | -
Trichloroethanol:NAD+ oxidoreductase | Chloral hydrate + NADH + H+ <-> Trichloroethanol + H2O + NAD | cytosol | 1.1.1.1 | reh:H16_B1699 or btw:BF38_4662 | -
glutathione-S-transferase | 2,3-Epoxyaflatoxin B1 + GSH <-> Aflatoxin B1exo-8,9-epoxide-GSH | cytosol | 2.5.1.18 | sar:SAR0971 | -
1,1-Dichloroethylene-Epoxide:Glutathione S-(Chloroepoxyethyl)Transferase [2-(S-Glutathionyl)Acetyl-Chloride-Forming] | 2,2-Dichlorooxirane + GSH <-> 2-(S-Glutathionyl)acetyl chloride + H+ + Cl- | cytosol | 2.5.1.18 | sar:SAR0971 | -
Trichloroethene:Glutathione S-(1,2-Dichlorovinyl)Transferase | TCE + GSH <-> DCVG + H+ + Cl- | cytosol | 2.5.1.18 | sar:SAR0971 | -
2-(S-Glutathionyl)Acetyl-Chloride:Glutathione 2-(S-Glutathionyl)Acetyltransferase | GSH + 2-(S-Glutathionyl)acetyl chloride <-> 2-(S-Glutathionyl)acetyl glutathione + H+ + Cl- | cytosol | 2.5.1.18 | sar:SAR0971 | -
Chloroacetyl-Chloride:Glutathione S-Chloroacetyltransferase | Chloroacetyl chloride + GSH <-> S-(2-Chloroacetyl)glutathione + H+ + Cl- | cytosol | 2.5.1.18 | sar:SAR0971 | -
1-Nitro-5-Hydroxy-6-Glutathionyl-5,6-Dihydronaphthalene Glutathione-Lyase (Epoxide-Forming) | 1-Nitronaphthalene-5,6-oxide + GSH <-> 1-Nitro-5-hydroxy-6-glutathionyl-5,6-dihydronaphthalene | cytosol | 2.5.1.18 | sar:SAR0971 | -
1-Nitro-7-Hydroxy-8-Glutathionyl-7,8-Dihydronaphthalene Glutathione-Lyase (Epoxide-Forming) | 1-Nitronaphthalene-7,8-oxide + GSH <-> 1-Nitro-7-hydroxy-8-glutathionyl-7,8-dihydronaphthalene | cytosol | 2.5.1.18 | sar:SAR0971 | -
2,3-Dihydro-2-S-Glutathionyl-3-Hydroxy Bromobenzene Glutathione-Lyase (Epoxide-Forming) | Bromobenzene-2,3-oxide + GSH <-> 2,3-Dihydro-2-S-glutathionyl-3-hydroxy bromobenzene | cytosol | 2.5.1.18 | sar:SAR0971 | -
7,8-dihydro-7-hydroxy-8-S-glutathionyl-benzo[a]pyrene hydrolase | Benzo[a]pyrene-cis-7,8-dihydrodiol + GSH <-> 7,8-Dihydro-7-hydroxy-8-S-glutathionyl-benzo[a]pyrene + H2O | cytosol | 2.5.1.18 | sar:SAR0971 | -
(1S)-Hydroxy-(2S)-Glutathionyl-1,2-Dihydronaphthalene Glutathione-Lyase (Epoxide-Forming) | (1S,2R)-Naphthalene epoxide + GSH <-> (1S)-Hydroxy-(2S)-glutathionyl-1,2-dihydronaphthalene | cytosol | 2.5.1.18 | sar:SAR0971 | -
S-(2,2-Dichloro-1-Hydroxy)Ethyl-Glutathione 2,2-Dichloroacetaldehyde-Lyase (Glutathione-Forming) | 2,2-Dichloroacetaldehyde + GSH <-> S-(2,2-Dichloro-1-hydroxy)ethyl glutathione | cytosol | 2.5.1.18 | sar:SAR0971 | -
4,5-Dihydro-4-Hydroxy-5-S-Glutathionyl-Benzo[A]Pyrene Glutathione-Lyase (Epoxide-Forming) | Benzo[a]pyrene-4,5-oxide + GSH <-> 4,5-Dihydro-4-hydroxy-5-S-glutathionyl-benzo[a]pyrene | cytosol | 2.5.1.18 | sar:SAR0971 | -
2-Bromoacetaldehyde:Glutathione S-(Formylmethyl)Transferase | 2-Bromoacetaldehyde + GSH <-> HBr + S-(Formylmethyl)glutathione + H+ | cytosol | 2.5.1.18 | sar:SAR0971 | -
1,2-Dibromoethane:Glutathione Ethylenetransferase | 1,2-Dibromoethane + GSH <-> Glutathione episulfonium ion + H+ + 2 HBr | cytosol | 2.5.1.18 | sar:SAR0971 | -
(1R)-Glutathionyl-(2R)-Hydroxy-1,2-Dihydronaphthalene Glutathione-Lyase (Epoxide-Forming) | GSH + (1S,2R)-Naphthalene epoxide <-> (1R)-Glutathionyl-(2R)-hydroxy-1,2-dihydronaphthalene | cytosol | 2.5.1.18 | sar:SAR0971 | -
3,4-Dihydro-3-Hydroxy-4-S-Glutathionyl Bromobenzene Glutathione-Lyase (Epoxide-Forming) | Bromobenzene-3,4-oxide + GSH <-> 3,4-Dihydro-3-hydroxy-4-S-glutathionyl bromobenzene | cytosol | 2.5.1.18 | sar:SAR0971 | -
1-Nitro-5-Glutathionyl-6-Hydroxy-5,6-Dihydronaphthalene Glutathione-Lyase (Epoxide-Forming) | GSH + 1-Nitronaphthalene-5,6-oxide <-> 1-Nitro-5-glutathionyl-6-hydroxy-5,6-dihydronaphthalene | cytosol | 2.5.1.18 | sar:SAR0971 | -
(1R)-Hydroxy-(2R)-Glutathionyl-1,2-Dihydronaphthalene Glutathione-Lyase (Epoxide-Forming) | (1R,2S)-Naphthalene epoxide + GSH <-> (1R)-Hydroxy-(2R)-glutathionyl-1,2-dihydronaphthalene | cytosol | 2.5.1.18 | sar:SAR0971 | -
1-Nitro-7-Glutathionyl-8-Hydroxy-7,8-Dihydronaphthalene Glutathione-Lyase (Epoxide-Forming) | GSH + 1-Nitronaphthalene-7,8-oxide <-> 1-Nitro-7-glutathionyl-8-hydroxy-7,8-dihydronaphthalene | cytosol | 2.5.1.18 | sar:SAR0971 | -